Cardiolipin Biosynthesis CL(20:3(11Z,14Z,17Z)/22:5(4Z,7Z,10Z,13Z,16Z)/18:2(9Z,12Z)/16:0) (SMP0253786)

Organism: Homo sapiens
Category: Metabolite Pathway / Metabolic

Description
Cardiolipin (CL) is an important component of the inner mitochondrial membrane where it constitutes about 20% of the total lipid composition. It is essential for the optimal function of numerous enzymes that are involved in mitochondrial energy metabolism (Wikipedia). Cardiolipin biosynthesis occurs mainly in the mitochondria, but there also exists an alternative synthesis route for CDP-diacylglycerol that takes place in the endoplasmic reticulum. This second route may supplement this pathway. All membrane-localized enzymes are coloured dark green in the image. First, dihydroxyacetone phosphate (or glycerone phosphate) from glycolysis is used by the cytosolic enzyme glycerol-3-phosphate dehydrogenase [NAD(+)] to synthesize sn-glycerol 3-phosphate. Second, the mitochondrial outer membrane enzyme glycerol-3-phosphate acyltransferase esterifies an acyl-group to the sn-1 position of sn-glycerol 3-phosphate to form 1-acyl-sn-glycerol 3-phosphate (lysophosphatidic acid or LPA). Third, the enzyme 1-acyl-sn-glycerol-3-phosphate acyltransferase converts LPA into phosphatidic acid (PA or 1,2-diacyl-sn-glycerol 3-phosphate) by esterifying an acyl-group to the sn-2 position of the glycerol backbone. PA is then transferred to the inner mitochondrial membrane to continue cardiolipin synthesis. Fourth, magnesium-dependent phosphatidate cytidylyltransferase catalyzes the conversion of PA into CDP-diacylglycerol. Fifth, CDP-diacylglycerol--glycerol-3-phosphate 3-phosphatidyltransferase synthesizes phosphatidylglycerophosphate (PGP). Sixth, phosphatidylglycerophosphatase and protein-tyrosine phosphatase dephosphorylates PGP to form phosphatidylglycerol (PG). Last, cardiolipin synthase catalyzes the synthesis of cardiolipin by transferring a phosphatidyl group from a second CDP-diacylglycerol to PG. It requires a divalent metal cation cofactor.

Proteins
Glycerol-3-phosphate dehydrogenase [NAD(+)], cytoplasmic (GPD1, P21695); 1-Acyl-sn-glycerol-3-phosphate acyltransferase epsilon (AGPAT5, Q9NUQ2); Phosphatidate cytidylyltransferase 2 (CDS2, O95674); CDP-diacylglycerol--glycerol-3-phosphate 3-phosphatidyltransferase, mitochondrial (PGS1, Q32NB8); Phosphatidylglycerophosphatase and protein-tyrosine phosphatase 1 (PTPMT1, Q8WUK0); Cardiolipin synthase (CRLS1, Q9UJA2); Glycerol-3-phosphate acyltransferase

Genes in the diagram
GPAM

Metabolites
CDP-DG(18:2(9Z,12Z)/16:0); Coenzyme A; Cytidine monophosphate; Cytidine triphosphate; Dihydroxyacetone phosphate; Eicosatrienoyl-CoA; Glycerol 3-phosphate; Hydrogen Ion; NAD; NADH; Osbondoyl-CoA; PG(16:0/16:0); Phosphate; Pyrophosphate; Water

Reactions among these elements
1. Dihydroxyacetone phosphate + NADH => Glycerol 3-phosphate + NAD; catalyst: Glycerol-3-phosphate dehydrogenase [NAD(+)], cytoplasmic (GPD1)

References
PMID 16678169, PMID 21173190, PMID 22409430, PMID 18238778, PMID 24549054, PMID 7772607, PMID 14702039, PMID 17974005